Lactobacillus pontis UMB0683 21837 8 53 1 (ModelSEED/AGORA2_models), a genome-scale metabolic model of Limosilactobacillus pontis: subsystems with one or two reactions
The model file names no subsystems; reactions are grouped by the subsystem or pathway that their identifiers have in BiGG, VMH, KEGG or MetaCyc, so a group may be only a fragment of its pathway.

- 2-Hydroxymuconate ⇌ 4-Oxalocrotonate in the cytoplasm. 4-oxalocrotonate tautomerase (EC 5.3.2.6), encoded by CK797_RS00845.
Subsystem: Benzoate degradation

- 4-nitrophenyl phosphate(2-) + H2O → H+ + phosphate + 4-Hydroxynitrobenzene, p-Nitrophenol in the cytoplasm. 4-Nitrophenyl phosphate phosphohydrolase (EC 3.1.3.1, 3.1.3.2, 3.1.3.41), encoded by CK797_RS02790.
Subsystem: Aminobenzoate degradation

- 5-amino-1-(5-phospho-D-ribosyl)imidazole-4-carboxylate + H+ → 5-amino-1-(5-phospho-D-ribosyl)imidazole + CO2 in the cytoplasm. 5aizc decarboxylase (EC 4.1.1.21), encoded by ((CK797_RS08730 or CK797_RS04510) and CK797_RS08735) or CK797_RS04510 or CK797_RS08730 or CK797_RS08735.
Subsystem: Purine catabolism

- L-arabinitol + NADP+ ⇌ L-arabinose + H+ + NADPH in the cytoplasm. L-arabinitol:NADP oxidoreductase (EC 1.1.1.21), encoded by CK797_RS01780 or CK797_RS03995 or CK797_RS00325 or CK797_RS00080 or CK797_RS07025 or CK797_RS00470.
- H2O + 2 NAD+ + UDPglucose ⇌ 3 H+ + 2 NADH + UDP-D-glucuronate in the cytoplasm. UDPglucoseNAD+ oxidoreductase (EC 1.1.1.22), no gene assigned.
Subsystem: Pentose and glucuronate interconversions

- H+ + Pyruvate + Thiamine diphosphate → CO2 + Hydroxy ethyl Thiamin diphosphate in the cytoplasm. pyruvatethiamin diphosphate acetaldehydetransferase (EC 2.2.1.6), encoded by CK797_RS07945 and CK797_RS07940.
Subsystem: Energy Production and Conversion

- N(2)-acetyl-L-ornithine + H2O ⇌ Acetate + Ornithine in the cytoplasm. Acetylornithine deacetylase, reversible (EC 3.5.1.14, 3.5.1.16), encoded by CK797_RS06565 or CK797_RS04780.
Subsystem: UREA CYCLE

- S-Adenosyl-L-homocysteine + H+ + Menaquinone 7 → 2-Demethylmenaquinone 7 + S-Adenosyl-L-methionine in the cytoplasm. S-adenosylmethione:2-demthylmenaquinone methyltransferase (menaquinone 7), reversed (EC 2.1.1.163), no gene assigned.
Subsystem: Ubiquinone and other terpenoid-quinone biosynthesis

- ADP [cytoplasm] + 4 H+ [extracellular] + phosphate [cytoplasm] → ATP [cytoplasm] + H2O [cytoplasm] + 3 H+ [cytoplasm]. ATP synthase (four protons for one ATP) (EC 3.6.3.14), encoded by unknown gene and CK797_RS02985 and unknown gene and CK797_RS02980 and unknown genes and CK797_RS02995 and CK797_RS02990 and CK797_RS03000.
Subsystem: Respiration

- Holocarboxylase (biotin covalent bound to Lys residue of apoC) + ATP + Bicarbonate → ADP + Carboxybiotin-carboxyl-carrier protein + H+ + phosphate in the cytoplasm. biotin-carboxyl-carrier-protein:carbon-dioxide ligase (ADP-forming), encoded by unknown gene and CK797_RS02615 and CK797_RS02595 and CK797_RS02625.
Subsystem: Biotin metabolism

- ATP + CO2 + Ammonium ⇌ ADP + Carbamoyl phosphate + 2 H+ in the cytoplasm. Carbamate kinase (EC 2.7.2.2), encoded by CK797_RS03145.
- CO2 + H2O ⇌ H+ + Bicarbonate in the cytoplasm. Carboxylic Acid Dissociation (EC 4.2.1.1), no gene assigned.
Subsystem: Nitrogen metabolism

- cellobiose [extracellular] + Phosphoenolpyruvate [cytoplasm] → 6-Phospho-beta-D-glucosyl-(1,4)-D-glucose [cytoplasm] + Pyruvate [cytoplasm]. cellobiose transport via PEPPyr PTS, encoded by unknown gene and CK797_RS06840.
Subsystem: Transport, Inner Membrane

- Cytidine + ITP(3-) → CMP + H+ + IDP(3-) in the cytoplasm. ITPcytidine 5-phosphotransferase (EC 2.7.4.14), encoded by CK797_RS05540.
- Cytidine + UTP → CMP + H+ + UDP in the cytoplasm. UTPcytidine 5-phosphotransferase (EC 2.7.1.48), encoded by CK797_RS01275.
Subsystem: Nucleotide interconversion

- dCMP + H2O + H+ ⇌ dUMP + Ammonium in the cytoplasm. DCMP Deaminase (EC 3.5.4.12), encoded by CK797_RS08010.
- ITP(3-) + Uridine → H+ + IDP(3-) + UMP in the cytoplasm. uridine kinase (ITP:Uridine) (EC 2.7.1.48), encoded by CK797_RS01275.
Subsystem: Pyrimidine metabolism

- 2-Dehydro-3-deoxy-D-gluconate [extracellular] + H+ [extracellular] ⇌ 2-Dehydro-3-deoxy-D-gluconate [cytoplasm] + H+ [cytoplasm]. 2-dehydro-3-deoxy-D-gluconate transport via proton symport, reversible, encoded by CK797_RS04810.
Subsystem: Secondary transporters

- 2-Demethylmenaquinone 7 + CO2 + NADH + Diphosphate → 1,4-Dihydroxy-2-naphthoate + all-trans-Heptaprenyl diphosphate + NAD+ in the cytoplasm. 1,4-dihydroxy-2-naphthoate polyprenyltransferase (EC 2.5.1.74), no gene assigned.
Subsystem: Coenzymes and prosthetic groups

- GTP + 3 H2O → 2,5-Diamino-6-hydroxy-4-(5-phosphoribosylamino)-pyrimidine + Formate + 2 H+ + Diphosphate in the cytoplasm. GTP cyclohydrolase II (EC 3.5.4.25), encoded by CK797_RS07675.
- 2,5-Diamino-6-hydroxy-4-(5-phosphoribosylamino)-pyrimidine + H2O + H+ → 5-Amino-6-(5-phosphoribosylamino)uracil + Ammonium in the cytoplasm. diaminohydroxyphosphoribosylaminopyrimidine deaminase (EC 3.5.4.26), encoded by CK797_RS07665 and CK797_RS07665.
Subsystem: Riboflavin metabolism

- 4 Fe2+ + 4 H+ + O2 → 4 Fe3+ + 2 H2O in the cytoplasm. Ferroxidase (EC 1.16.3.1), encoded by CK797_RS02385 or CK797_RS07790.
Subsystem: Porphyrin and chlorophyll metabolism

- Farnesyl diphosphate + Isopentenyl diphosphate → Diphosphate + trans,trans,cis-Geranylgeranyl diphosphate in the cytoplasm. Farnesyltranstransferase (Trans, Trans, Cis-Geranylgeranyl Diphosphate-Generating) (EC 2.5.1.-), encoded by CK797_RS05865.
Subsystem: N-Glycan biosynthesis

- CTP + Glycerol 3-phosphate + H+ → CDPglycerol + Diphosphate in the cytoplasm. glycerol-3-phosphate cytidylyltransferase (EC 2.7.7.39), no gene assigned.
Subsystem: Teichoic acid biosynthesis

- S-Aminomethyldihydrolipoylprotein + 5,6,7,8-Tetrahydrofolate → Dihydrolipolprotein + 5,10-Methylenetetrahydrofolate + Ammonium in the cytoplasm. glycine cleavage complex (EC 2.1.2.10), encoded by unknown gene and CK797_RS02945.
Subsystem: One carbon pool by folate

- L-serine + 5,6,7,8-Tetrahydrofolate ⇌ Glycine + H2O + 5,10-Methylenetetrahydrofolate in the cytoplasm. Glycine Hydroxymethyltransferase, Reversible (EC 2.1.2.1), encoded by CK797_RS08430.
Subsystem: Glycine and Serine Metabolism

- D-glucarate(2-) → 2-Dehydro-3-deoxy-D-glucarate + H2O in the cytoplasm. D-glucarate hydro-lyase (EC 4.2.1.40), encoded by CK797_RS02110.
Subsystem: Ascorbate and aldarate metabolism

- glucosyl-galactosyl-glucosyl-inner core oligosaccharide lipid A + UDPglucose → glucosyl-glucosyl-galactosyl-glucosyl-inner core oligosaccharide lipid A + H+ + UDP in the cytoplasm. glucosyltransferase III (LPS core synthesis) (EC 2.4.1.-), encoded by CK797_RS00150.
Subsystem: Lipopolysaccharide Biosynthesis / Recycling

- phosphate + Sucrose ⇌ D-Fructose + D-Glucose 1-phosphate in the cytoplasm. Glucosyltransferase IV, reversible (EC 2.4.1.-), encoded by CK797_RS03970.
Subsystem: Lipopolysaccharide biosynthesis

- ATP + L-glutamate + Ammonium → ADP + L-glutamine + H+ + phosphate in the cytoplasm. Glutamine Synthetase (EC 6.3.1.2), encoded by CK797_RS01210.
Subsystem: Glutamate metabolism

- ATP + Ammonium + Undecaprenyl-diphospho-N-acetylmuramoyl-(N-acetylglucosamine)-L-ala-D-glu-meso-2,6-diaminopimeloyl-D-ala-D-ala → ADP + H+ + phosphate + Undecaprenyl-diphospho-N-acetylmuramoyl-(N-acetylglucosamine)-L-alanyl-D-glutaminyl-meso-2,6-diaminopimeloyl-D-alanyl-D-alanine in the cytoplasm. glutamine synthetase (uaagmda) (EC 6.3.1.2), encoded by CK797_RS01210.
Subsystem: Peptidoglycan biosynthesis

- Glycylphenylalanine + H2O ⇌ Glycine + L-phenylalanine in the cytoplasm. Hydrolysis of Glycylphenylalanine (EC 3.4.11.2), encoded by CK797_RS04905 or CK797_RS01155.
Subsystem: Alternate Carbon and Nitrogen source, Dipeptide Metabolism

- 2 Reduced glutathione + NADP+ ⇌ Oxidized glutathione + H+ + NADPH in the cytoplasm. glutathione disulfide reductase (EC 1.8.1.7), no gene assigned.
Subsystem: Glutathione metabolism

- all-trans-Heptaprenyl diphosphate + Isopentenyl diphosphate → all-trans-Octaprenyl diphosphate + Diphosphate in the cytoplasm. all-trans-Heptaprenyltransferase (EC 2.5.1.90), no gene assigned.
Subsystem: Terpenoid backbone biosynthesis

- 3-hydroxy-2-methylpropanoate + NAD+ → 2-methyl-3-oxopropanoate + H+ + NADH in the cytoplasm. 3 hydroxyisobutyrate dehydrogenase (EC 1.1.1.31), encoded by CK797_RS08880 or CK797_RS05200.
Subsystem: Amino acids and related molecules

- CoA + H+ + Hydroxymethylglutaryl-CoA ⇌ Acetoacetyl-CoA + Acetyl-CoA + H2O in the cytoplasm. Hydroxymethylglutaryl CoA synthase (EC 2.3.3.10), encoded by CK797_RS05920.
Subsystem: Cholesterol metabolism

- L-malate + NAD+ → CO2 + NADH + Pyruvate in the cytoplasm. malic enzyme (NAD) (EC 1.1.1.38), encoded by CK797_RS04050.
- H2O + Diphosphate → H+ + 2 phosphate in the cytoplasm. Inorganic Diphosphatase (EC 3.6.1.1), encoded by CK797_RS05415.
Subsystem: Anaplerotic Reactions

- H2O + 1D-myo-inositol 3-phosphate(2-) → myo-inositol + phosphate in the cytoplasm. Myo-Inositol 3-Phosphatase (EC 3.1.3.25), encoded by CK797_RS07965.
- H2O + 1D-myo-inositol 4-phosphate(2-) → myo-inositol + phosphate in the cytoplasm. Myo-Inositol 4-Phosphatase (EC 3.1.3.25), encoded by CK797_RS07965.
Subsystem: Inositol phosphate metabolism

- 4.5 H+ [cytoplasm] + NADH [cytoplasm] + Ubiquinone-8 [cytoplasm] → 3.5 H+ [extracellular] + NAD+ [cytoplasm] + Ubiquinol-8 [cytoplasm]. NADH dehydrogenase (ubiquinone-8 & 3.5 protons) (EC 1.6.5.3), encoded by CK797_RS02870.
Subsystem: Oxidoreduction of electron transfer metabolites

- dTTP + NAD+ → dTDP + H+ + NADP+ in the cytoplasm. NAD kinase (dTTP) (EC 2.7.1.23), encoded by CK797_RS08255.
Subsystem: Nucleotides and nucleic acids

- H+ + Nicotinate + 5-Phospho-alpha-D-ribose 1-diphosphate → Nicotinate D-ribonucleotide + Diphosphate in the cytoplasm. NAPRTase (EC 2.4.2.11), encoded by CK797_RS03870.
Subsystem: Nicotinate and nicotinamide metabolism

- H2O + NMN → phosphate + N-Ribosylnicotinamide in the cytoplasm. 5-Nucleotidase (dTMP) (EC 3.1.3.35, 3.1.3.5, 3.1.3.89), encoded by CK797_RS00280.
Subsystem: Vitamin B2 metabolism

- S-Acetyldihydrolipoamide + CoA ⇌ Acetyl-CoA + dihydrolipoamide in the cytoplasm. pyruvate dehydrogenase (dihydrolipoamide) reversible (EC 2.3.1.12), encoded by CK797_RS07950.
Subsystem: Gluconeogenesis

- O2 + Pyridoxine 5-phosphate → Hydrogen peroxide + Pyridoxal 5-phosphate in the cytoplasm. Pyridoxine 5-Phosphate Oxidase (EC 1.4.3.5), encoded by CK797_RS07280.
- H2O + O2 + Pyridoxamine 5-phosphate → Hydrogen peroxide + Ammonium + Pyridoxal 5-phosphate in the cytoplasm. Pyridoxamine 5-Phosphate Oxidase (EC 1.4.3.5), encoded by CK797_RS07280.
Subsystem: Vitamin B6 metabolism

- 3-Phospho-D-glycerate + NAD+ ⇌ 3-phosphonatooxypyruvate(3-) + H+ + NADH in the cytoplasm. 3-Phospho-D-glycerateNAD+ 2-oxidoreductase (EC 1.1.1.95), encoded by CK797_RS02090.
- L-threonine ⇌ Acetaldehyde + Glycine in the cytoplasm. Threonine Aldolase (EC 4.1.2.5), no gene assigned.
Subsystem: Glycine, serine, alanine, and threonine metabolism

- Glyceraldehyde 3-phosphate + L-glutamine + D-ribulose 5-phosphate(2-) → L-glutamate + 3 H2O + H+ + phosphate + Pyridoxal 5-phosphate in the cytoplasm. Pyridoxine biosynthesis glutamine amidotransferase (EC 2.4.2.-), no gene assigned.
Subsystem: Amino Acid Metabolism

- D-4-Phosphopantothenate + ATP + L-cysteine → N-((R)-4-Phosphopantothenoyl)-L-cysteine + AMP + H+ + Diphosphate in the cytoplasm. Phosphopantothenate-Cysteine Ligase (EC 6.3.2.-, 6.3.2.5), encoded by CK797_RS01085.
Subsystem: CoA Biosynthesis

- ATP + Glycine + 5-Phospho-beta-D-ribosylamine → ADP + N1-(5-Phospho-D-ribosyl)glycinamide + H+ + phosphate in the cytoplasm. phosphoribosylglycinamide synthetase (EC 6.3.4.13), encoded by CK797_RS08670.
Subsystem: Purine synthesis

- ATP + alpha-D-Ribose 5-phosphate ⇌ AMP + H+ + 5-Phospho-alpha-D-ribose 1-diphosphate in the cytoplasm. Phosphoribosylpyrophosphate Synthetase (EC 2.7.6.1), encoded by CK797_RS06785.
Subsystem: Histidine metabolism

- ATP + H+ + Pantetheine 4-phosphate → Dephospho-CoA + Diphosphate in the cytoplasm. Phosphopantetheine Adenylyltransferase (Ec 2.7.7.3), encoded by CK797_RS07990.
Subsystem: COA SYNTHESIS

- H2O + Raffinose → D-Fructose + Melibiose in the cytoplasm. raffinose hydrolyzing enzyme (EC 3.2.1.26), encoded by CK797_RS02395 or CK797_RS05975.
Subsystem: Raffinose Metabolism

- ATP + Lipoate ⇌ lipoyl-AMP(1-) + Diphosphate in the cytoplasm. RE1944 (EC 2.3.1.65), encoded by CK797_RS06440 or CK797_RS05240 or CK797_RS00940.
Subsystem: LIPOATE METABOLISM

- Phosphoenolpyruvate [cytoplasm] + D-glucitol [extracellular] → Pyruvate [cytoplasm] + D-Sorbitol 6-phosphate [cytoplasm]. D sorbitol transport via PEPPyr PTS, encoded by (CK797_RS03355 or CK797_RS08625) and unknown genes.
Subsystem: PEP-dependent transporter

- H2O + Stachyose ⇌ D-Galactose + Raffinose in the cytoplasm. a-galactosidase (stachyose) (EC 3.2.1.22), encoded by CK797_RS06485 or CK797_RS06650 or CK797_RS02245.
Subsystem: Plant polysaccharide degradation

- 45 UDP-N-acetyl-D-galactosamine(2-) + 45 UDP-D-glucuronate ⇌ 45 H+ + teichuronic acid (GlcA + GalNac, 45 repeating unit) + 45 UDP + 45 UMP in the cytoplasm. teichuronic acid n=45 unlinked GalNAc-GlcA repeated, encoded by unknown genes and CK797_RS00780 and unknown gene.
Subsystem: Cell wall

- Hydrogen peroxide + Reduced thioredoxin → 2 H2O + Oxidized thioredoxin in the cytoplasm. hydrogen peroxide reductase (thioredoxin) (EC 1.11.1.7), encoded by CK797_RS07240 or CK797_RS06250 or CK797_RS02835.
Subsystem: Cofactor and Prosthetic Group Metabolism

- ATP + Thiamin → AMP + H+ + Thiamine diphosphate in the cytoplasm. Thiamin Pyrophosphokinase (Ec 2.7.6.2), encoded by CK797_RS01045.
Subsystem: Thiamine metabolism

- H+ + NADPH + Oxidized thioredoxin ⇌ NADP+ + Reduced thioredoxin in the cytoplasm. Thioredoxin reductase (EC 1.8.1.9), encoded by CK797_RS06360 or CK797_RS02825 or CK797_RS03440.
Subsystem: Sulfur metabolism

- 2-Hydroxy-3-oxopropanoate + H+ + NADH → D-glycerate + NAD+ in the cytoplasm. tartronate semialdehyde reductase irreversible, encoded by CK797_RS02175.
- 2-Hydroxy-3-oxopropanoate + H+ + NADPH ⇌ D-glycerate + NADP+ in the cytoplasm. tartronate semialdehyde reductase, NADP (EC 1.1.1.60), encoded by CK797_RS02175.
Subsystem: Glyoxylate and dicarboxylate metabolism

- 2-Oxoglutarate + L-tyrosine ⇌ 3-(4-hydroxyphenyl)pyruvate + L-glutamate in the cytoplasm. Tyrosine Transaminase (EC 2.6.1.1, 2.6.1.5, 2.6.1.57, 2.6.1.9), encoded by CK797_RS01845 or CK797_RS01200 or CK797_RS05085 or CK797_RS06295.
Subsystem: Tyrosine, Tryptophan, and Phenylalanine Metabolism

- UDP-N-acetyl-alpha-D-glucosamine(2-) ⇌ UDP-N-acetyl-D-galactosamine(2-) in the cytoplasm. UDP-N-Acetylglucosamine 4-Epimerase (EC 5.1.3.7), encoded by CK797_RS03590.
Subsystem: Aminosugars metabolism